AGORA2 Staphylococcus epidermidis NIHLM067: Fatty acid biosynthesis
Organism: Staphylococcus epidermidis NIHLM067
3 reactions and 3 genes.

1. 3-Hydroxy-OPC4-CoA :NAD+ Oxidoreductase (HOPC4OR)
   3-Hydroxy-OPC4-CoA + Nicotinamide adenine dinucleotide <=> 3-Oxo-OPC4-CoA + proton + Nicotinamide adenine dinucleotide - reduced  (cytosol)
   Genes: HMPREF9991_RS00710 or WP_002495610.1 or HMPREF9991_RS10285

2. 3-Hydroxy-OPC6-CoA:NAD+ Oxidoreductase (HOPC6OR)
   3-Hydroxy-OPC6-CoA + Nicotinamide adenine dinucleotide <=> 3-Oxo-OPC6-CoA + proton + Nicotinamide adenine dinucleotide - reduced  (cytosol)
   Genes: HMPREF9991_RS10285 or WP_002495610.1 or HMPREF9991_RS00710

3. 3-Hydroxy-OPC8-CoA:NAD+ Oxidoreductase (HOPC8OR)
   3-Hydroxy-OPC8-CoA + Nicotinamide adenine dinucleotide <=> 3-Oxo-OPC8-CoA + proton + Nicotinamide adenine dinucleotide - reduced  (cytosol)
   Genes: HMPREF9991_RS00710 or WP_002495610.1 or HMPREF9991_RS10285

Genes: HMPREF9991_RS00710, WP_002495610.1, HMPREF9991_RS10285